Exchange and demand reactions in Anaerotruncus colihominis
Subsystem of 169435.91 (emmamglass/ProbioticsAndWomensHealth), a genome-scale metabolic model of Anaerotruncus colihominis. It holds 50 reactions.

Boundary reactions, extracellular, both ways: Tetrathionate; L-Proline; Mg; Mn2+; L-Histidine; Thiamin; Nitrate; L-Tryptophan; Na+; L-Tyrosine; Ca2+; Co2+; Folate; L-Phenylalanine; BIOT; Cl-; Riboflavin; K+; L-Leucine; L-Valine; Deoxyuridine; PAN; Nicotinamide; Inosine; L-Methionine; Trithionate; Fe2+; Pyridoxol; Phosphate; H2O; D-mannose-6-phosphate; H+; Sulfite; methymenaquinol 7; Nitrite; Menaquinol 8; L-Alanine; L-Arginine; L-Asparagine; L-Aspartate; L-Cysteine; L-Glutamine; L-Glutamate; Glycine; L-Isoleucine; L-Lysine; L-Serine; L-Threonine; D-Glucose.
Boundary reactions, cytosol, leaves the system: Biomass.